Vancomycin resistance - Acinetobacter baumannii AC29
KEGG pathway abw01502
Organism: Acinetobacter baumannii AC29 (Prokaryotes > Bacteria > other Gammaproteobacteria > Acinetobacter)
Projected from a reference pathway through KEGG orthologs, so not all of it need apply to this organism.
Class: Human Diseases > Drug resistance: antimicrobial

[Genes]
  BL01_07240: D-alanine--D-alanine ligase [K01921; EC 6.3.2.4]
  BL01_01230: alanine racemase [K01775; EC 5.1.1.1]
  BL01_12700: alanine racemase [K01775; EC 5.1.1.1]
  BL01_10145: UDP-N-acetylmuramoyl-tripeptide--D-alanyl-D-alanine ligase [K01929; EC 6.3.2.10]
  BL01_10150: phospho-N-acetylmuramoyl-pentapeptide-transferase [K01000; EC 2.7.8.13]
  murG (BL01_07230): UDP-diphospho-muramoylpentapeptide beta-N-acetylglucosaminyltransferase [K02563; EC 2.4.1.227]
